Cardiolipin Biosynthesis CL(16:0/22:5(7Z,10Z,13Z,16Z,19Z)/22:5(4Z,7Z,10Z,13Z,16Z)/18:2(9Z,12Z)) (SMP0092902, PW093923)

Organism: Rattus norvegicus
Category: Metabolic

Description:
Cardiolipin (CL) is an important component of the inner mitochondrial membrane where it constitutes about 20% of the total lipid composition. It is essential for the optimal function of numerous enzymes that are involved in mitochondrial energy metabolism (Wikipedia). Cardiolipin biosynthesis occurs mainly in the mitochondria, but there also exists an alternative synthesis route for CDP-diacylglycerol that takes place in the endoplasmic reticulum. This second route may supplement this pathway. All membrane-localized enzymes are coloured dark green in the image. First, dihydroxyacetone phosphate (or glycerone phosphate) from glycolysis is used by the cytosolic enzyme glycerol-3-phosphate dehydrogenase [NAD(+)] to synthesize sn-glycerol 3-phosphate. Second, the mitochondrial outer membrane enzyme glycerol-3-phosphate acyltransferase esterifies an acyl-group to the sn-1 position of sn-glycerol 3-phosphate to form 1-acyl-sn-glycerol 3-phosphate (lysophosphatidic acid or LPA). Third, the enzyme 1-acyl-sn-glycerol-3-phosphate acyltransferase converts LPA into phosphatidic acid (PA or 1,2-diacyl-sn-glycerol 3-phosphate) by esterifying an acyl-group to the sn-2 position of the glycerol backbone. PA is then transferred to the inner mitochondrial membrane to continue cardiolipin synthesis. Fourth, magnesium-dependent phosphatidate cytidylyltransferase catalyzes the conversion of PA into CDP-diacylglycerol. Fifth, CDP-diacylglycerol--glycerol-3-phosphate 3-phosphatidyltransferase synthesizes phosphatidylglycerophosphate (PGP). Sixth, phosphatidylglycerophosphatase and protein-tyrosine phosphatase dephosphorylates PGP to form phosphatidylglycerol (PG). Last, cardiolipin synthase catalyzes the synthesis of cardiolipin by transferring a phosphatidyl group from a second CDP-diacylglycerol to PG. It requires a divalent metal cation cofactor.

Steps:
1. NADH + Dihydroxyacetone phosphate + Hydrogen Ion => NAD + Glycerol 3-phosphate; catalyst: Glycerol-3-phosphate dehydrogenase [NAD(+)], cytoplasmic (Gpd1l)
2. Palmityl-CoA + Glycerol 3-phosphate => Coenzyme A + LPA(16:0/0:0); catalyst: Glycerol-3-phosphate acyltransferase 2, mitochondrial (Gpat2)
3. Clupanodonoyl-CoA + LPA(16:0/0:0) => Coenzyme A + PA(16:0/22:5(7Z,10Z,13Z,16Z,19Z)); catalyst: 1-acylglycerol-3-phosphate O-acyltransferase 1
4. Transport: PA(16:0/22:5(7Z,10Z,13Z,16Z,19Z)) [Mitochondrial Outer Membrane] => PA(16:0/22:5(7Z,10Z,13Z,16Z,19Z)) [Mitochondrial Inner Membrane]
5. PA(16:0/22:5(7Z,10Z,13Z,16Z,19Z)) + Cytidine triphosphate => CDP-DG(16:0/22:5(7Z,10Z,13Z,16Z,19Z)) + Pyrophosphate; catalyst: Phosphatidate cytidylyltransferase (Cds2); EC 2.7.7.41
6. CDP-DG(16:0/22:5(7Z,10Z,13Z,16Z,19Z)) + Glycerol 3-phosphate => Cytidine monophosphate + PGP(16:0/22:5(7Z,10Z,13Z,16Z,19Z)); catalyst: CDP-diacylglycerol--glycerol-3-phosphate 3-phosphatidyltransferase (Pgs1); EC 2.7.8.5
7. Water + PGP(16:0/22:5(7Z,10Z,13Z,16Z,19Z)) => PG(16:0/22:5(7Z,10Z,13Z,16Z,19Z)) + Phosphate; catalyst: Phosphatidylglycerophosphatase and protein-tyrosine phosphatase 1 (Ptpmt1)
8. CDP-DG(22:5(4Z,7Z,10Z,13Z,16Z)/18:2(9Z,12Z)) + PG(16:0/22:5(7Z,10Z,13Z,16Z,19Z)) => Cytidine monophosphate + CL(16:0/22:5(7Z,10Z,13Z,16Z,19Z)/22:5(4Z,7Z,10Z,13Z,16Z)/18:2(9Z,12Z)); catalyst: Cardiolipin synthase (CMP-forming) (Crls1)

Linked pathways:
Glycolysis via Dihydroxyacetone phosphate

Proteins:
Phosphatidate cytidylyltransferase (Cds2, G3V8W2); Phosphatidylglycerophosphatase and protein-tyrosine phosphatase 1 (Ptpmt1, G3V7B6); CDP-diacylglycerol--glycerol-3-phosphate 3-phosphatidyltransferase (Pgs1, D4A5W8); Cardiolipin synthase (CMP-forming) (Crls1, Q5U2V5); Glycerol-3-phosphate dehydrogenase [NAD(+)] (Gpd1l, D3ZAP9); Glycerol-3-phosphate acyltransferase 2, mitochondrial (Gpat2, D3ZI76); 1-acylglycerol-3-phosphate O-acyltransferase 1

Metabolites:
CDP-DG(16:0/22:5(7Z,10Z,13Z,16Z,19Z)); CDP-DG(22:5(4Z,7Z,10Z,13Z,16Z)/18:2(9Z,12Z)); CL(16:0/22:5(7Z,10Z,13Z,16Z,19Z)/22:5(4Z,7Z,10Z,13Z,16Z)/18:2(9Z,12Z)); Clupanodonoyl-CoA; Coenzyme A; Cytidine monophosphate; Cytidine triphosphate; Dihydroxyacetone phosphate; Glycerol 3-phosphate; Hydrogen Ion; LPA(16:0/0:0); NAD; NADH; PA(16:0/22:5(7Z,10Z,13Z,16Z,19Z)); PG(16:0/22:5(7Z,10Z,13Z,16Z,19Z)); PGP(16:0/22:5(7Z,10Z,13Z,16Z,19Z)); Palmityl-CoA; Phosphate; Pyrophosphate; Water